Pathway: DNA replication - Buchnera aphidicola BCc
KEGG pathway bcc03030
Organism: Buchnera aphidicola BCc (Prokaryotes > Bacteria > Enterobacteria > Buchnera)
Genes are placed on KEGG's reference pathway by orthology. The organism may not use every step.
Class: Genetic Information Processing > Replication and repair

## Genes
* dnaQ (BCc_156): DNA polymerase III, e subunit [K02342; EC 2.7.7.7]
* dnaE (BCc_148): DNA polymerase III, a subunit [K02337; EC 2.7.7.7]
* dnaX (BCc_300): DNA polymerase III, g and t subunits [K02343; EC 2.7.7.7]
* holB (BCc_219): DNA polymerase III, d' subunit [K02341; EC 2.7.7.7]
* holA (BCc_275): DNA polymerase III, d subunit [K02340; EC 2.7.7.7]
* dnaN (BCc_003): DNA polymerase III, b subunit [K02338; EC 2.7.7.7]
* dnaB (BCc_359): replicative DNA helicase [K02314; EC 5.6.2.3]
* danG (BCc_035): DNA primase [K02316; EC 2.7.7.101]
* ssb (BCc_357): single-strand DNA-binding protein [K03111]
* lig (BCc_039): DNA ligase [K01972; EC 6.5.1.2]
